Cardiolipin Biosynthesis CL(18:4(6Z,9Z,12Z,15Z)/20:5(5Z,8Z,11Z,14Z,17Z)/18:4(6Z,9Z,12Z,15Z)/22:5(4Z,7Z,10Z,13Z,16Z)) (SMP0220339)

Organism: Homo sapiens
Category: Metabolite Pathway / Metabolic

Description
Cardiolipin (CL) is an important component of the inner mitochondrial membrane where it constitutes about 20% of the total lipid composition. It is essential for the optimal function of numerous enzymes that are involved in mitochondrial energy metabolism (Wikipedia). Cardiolipin biosynthesis occurs mainly in the mitochondria, but there also exists an alternative synthesis route for CDP-diacylglycerol that takes place in the endoplasmic reticulum. This second route may supplement this pathway. All membrane-localized enzymes are coloured dark green in the image. First, dihydroxyacetone phosphate (or glycerone phosphate) from glycolysis is used by the cytosolic enzyme glycerol-3-phosphate dehydrogenase [NAD(+)] to synthesize sn-glycerol 3-phosphate. Second, the mitochondrial outer membrane enzyme glycerol-3-phosphate acyltransferase esterifies an acyl-group to the sn-1 position of sn-glycerol 3-phosphate to form 1-acyl-sn-glycerol 3-phosphate (lysophosphatidic acid or LPA). Third, the enzyme 1-acyl-sn-glycerol-3-phosphate acyltransferase converts LPA into phosphatidic acid (PA or 1,2-diacyl-sn-glycerol 3-phosphate) by esterifying an acyl-group to the sn-2 position of the glycerol backbone. PA is then transferred to the inner mitochondrial membrane to continue cardiolipin synthesis. Fourth, magnesium-dependent phosphatidate cytidylyltransferase catalyzes the conversion of PA into CDP-diacylglycerol. Fifth, CDP-diacylglycerol--glycerol-3-phosphate 3-phosphatidyltransferase synthesizes phosphatidylglycerophosphate (PGP). Sixth, phosphatidylglycerophosphatase and protein-tyrosine phosphatase dephosphorylates PGP to form phosphatidylglycerol (PG). Last, cardiolipin synthase catalyzes the synthesis of cardiolipin by transferring a phosphatidyl group from a second CDP-diacylglycerol to PG. It requires a divalent metal cation cofactor.

Proteins
Glycerol-3-phosphate dehydrogenase [NAD(+)], cytoplasmic (GPD1, P21695); 1-Acyl-sn-glycerol-3-phosphate acyltransferase epsilon (AGPAT5, Q9NUQ2); Phosphatidate cytidylyltransferase 2 (CDS2, O95674); CDP-diacylglycerol--glycerol-3-phosphate 3-phosphatidyltransferase, mitochondrial (PGS1, Q32NB8); Phosphatidylglycerophosphatase and protein-tyrosine phosphatase 1 (PTPMT1, Q8WUK0); Cardiolipin synthase (CRLS1, Q9UJA2); Glycerol-3-phosphate acyltransferase

Genes in the diagram
GPAM

Metabolites
Coenzyme A; Cytidine monophosphate; Cytidine triphosphate; Dihydroxyacetone phosphate; Eicosapentaenoyl-CoA; Glycerol 3-phosphate; Hydrogen Ion; LysoPA(18:4(6Z,9Z,12Z,15Z)/0:0); NAD; NADH; PA(18:4(6Z,9Z,12Z,15Z)/20:5(5Z,8Z,11Z,14Z,17Z)); PG(16:0/16:0); Phosphate; Pyrophosphate; Stearidonoyl-CoA; Water

Reactions among these elements
1. Dihydroxyacetone phosphate + NADH => Glycerol 3-phosphate + NAD; enzyme: Glycerol-3-phosphate dehydrogenase [NAD(+)], cytoplasmic (GPD1)
2. Stearidonoyl-CoA + Glycerol 3-phosphate => Coenzyme A + LysoPA(18:4(6Z,9Z,12Z,15Z)/0:0); enzyme: Glycerol-3-phosphate acyltransferase (GPAM)
3. LysoPA(18:4(6Z,9Z,12Z,15Z)/0:0) + Eicosapentaenoyl-CoA => Coenzyme A + PA(18:4(6Z,9Z,12Z,15Z)/20:5(5Z,8Z,11Z,14Z,17Z)); enzyme: 1-Acyl-sn-glycerol-3-phosphate acyltransferase epsilon

References
PMID 16678169, PMID 21173190, PMID 22409430, PMID 16460752, PMID 24549054, PMID 7772607, PMID 14702039, PMID 17974005